One subsystem of AGORA2 Acinetobacter baumannii AB 1650 8, a genome-scale metabolic model of Acinetobacter baumannii AB 1650 8, version 2.01: 8 reactions and 10 genes.

reaction | equation | compartment | EC | gene rule | PMID
Acetoacetyl Coenzyme A:Acetate Coa-Transferase | Acetoacetate + ATP + CoA => Acetoacetyl-CoA + AMP + Diphosphate | cytosol | 6.2.1.16 | (B746_RS0110310 or B746_RS0115700) or (unknown gene and (B746_RS0115700 or B746_RS0111790 or B746_RS0110310)) | -
Acetate Coenzyme A Ligase (ADP-Forming) | ATP + CoA + Propionate => ADP + phosphate + Propanoyl-CoA | cytosol | 6.2.1.13 | unknown gene and B746_RS0111180 | -
2-Methylcitrate Synthase | H2O + Oxaloacetate + Propanoyl-CoA => 2-methylcitrate(3-) + CoA + H+ | cytosol | 2.3.3.5 | B746_RS0108045 | -
2-methylcitrate dehydratase | 2-methylcitrate(3-) => (Z)-but-2-ene-1,2,3-tricarboxylate + H2O | cytosol | 4.2.1.79 | B746_RS0108050 | -
2-Methylisocitrate Dehydratase | (Z)-but-2-ene-1,2,3-tricarboxylate + H2O <=> (2S,3R)-3-hydroxybutane-1,2,3-tricarboxylate | cytosol | 4.2.1.99 | B746_RS0113425 | -
methylisocitrate lyase | (2S,3R)-3-hydroxybutane-1,2,3-tricarboxylate <=> Pyruvate + Succinate | cytosol | 4.1.3.30 | B746_RS0108040 | -
Phosphate acetyltransferase | phosphate + Propanoyl-CoA => CoA + Propanoyl phosphate | cytosol | 2.3.1.8 | B746_RS0113015 | -
Propionate kinase | ADP + Propanoyl phosphate <=> ATP + Propionate | cytosol | 2.7.2.1 | B746_RS0113010 | -

Subsystem: Propanoate metabolism